Lactobacillus florum 2F (Tjmoutinho/Lactobacillus): Atrazine degradation
Organism: Fructilactobacillus florum
4 reactions and 2 genes.
The model file names no subsystems; reactions are grouped by the subsystem or pathway that their identifiers have in BiGG, VMH, KEGG or MetaCyc, so a group may be only a fragment of its pathway.

- H2O + H+ + Cyromazine <=> NH3 + N-Cyclopropylammeline in the cytosol. rxn04779 (EC 3.5.4.-), encoded by 1221537_._3_._peg_._927.
- H2O + H+ + N-Cyclopropylammeline <=> NH3 + N-Cyclopropylammelide in the cytosol. rxn04780 (EC 3.5.4.-), encoded by 1221537_._3_._peg_._927.
- H2O + H+ + N-Cyclopropylammelide <=> Cyanuric acid + Cyclopropylamine in the cytosol. rxn04781 (EC 3.5.4.-), encoded by 1221537_._3_._peg_._927.
- H2O + Biuret <=> NH3 + Allophanate in the cytosol. biuret amidohydrolase (EC 3.5.1.84), encoded by 1221537_._3_._peg_._937.